One subsystem of KBase model GCF_000494755.1, a genome-scale metabolic model of Actinoplanes friuliensis DSM 7358: 39 reactions and 102 genes.
The model file names no subsystems; reactions are grouped by the subsystem or pathway that their identifiers have in BiGG, VMH, KEGG or MetaCyc, so a group may be only a fragment of its pathway.

reaction | equation | compartment | EC | gene rule | PMID
D-xylose transport via ABC system | H2O [cytosol] + ATP [cytosol] + Xylose [extracellular space] -> ADP [cytosol] + Phosphate [cytosol] + H+ [cytosol] + Xylose [cytosol] | several | - | AFR_RS37375 and AFR_RS16305 and AFR_RS16310 and AFR_RS25610 and AFR_RS04945 and AFR_RS25615 and AFR_RS24310 and AFR_RS04955 and AFR_RS25605 and AFR_RS04950 and AFR_RS16315 | -
Cob(1)alamin transport via ABC system | H2O [cytosol] + ATP [cytosol] + Cbl [extracellular space] -> ADP [cytosol] + Phosphate [cytosol] + H+ [cytosol] + Cbl [cytosol] | several | 3.6.3.33 | AFR_RS01565 and AFR_RS19925 and AFR_RS01570 | -
D-glucosamine transport via PEP:Pyr PTS | Phosphoenolpyruvate [cytosol] + GLUM [extracellular space] <-> Pyruvate [cytosol] + D-Glucosamine phosphate [cytosol] | several | - | AFR_RS03040 and AFR_RS16470 | -
D-fructose transport via PEP:Pyr PTS | Phosphoenolpyruvate [cytosol] + D-Fructose [extracellular space] <-> Pyruvate [cytosol] + D-fructose-1-phosphate [cytosol] | several | - | AFR_RS03040 and AFR_RS16470 | -
mannitol transport via PEP:Pyr PTS | Phosphoenolpyruvate [cytosol] + D-Mannitol [extracellular space] <-> Pyruvate [cytosol] + D-mannitol-1-phosphate [cytosol] | several | - | AFR_RS16470 and AFR_RS03015 and AFR_RS03020 and AFR_RS03040 and AFR_RS03030 | -
maltose transport via PEP:Pyr PTS | Phosphoenolpyruvate [cytosol] + Maltose [extracellular space] <-> Pyruvate [cytosol] + maltose-6-phosphate [cytosol] | several | - | AFR_RS03040 and AFR_RS16470 | -
sucrose transport via PEP:Pyr PTS | Phosphoenolpyruvate [cytosol] + Sucrose [extracellular space] <-> Pyruvate [cytosol] + 6-Phosphosucrose [cytosol] | several | - | AFR_RS03040 and AFR_RS16470 | -
Galactitol transport via PEP:Pyr PTS | Phosphoenolpyruvate [cytosol] + Dulcose [extracellular space] <-> Pyruvate [cytosol] + Galactitol 1-phosphate [cytosol] | several | - | AFR_RS03040 and AFR_RS16470 | -
N-Acetyl-D-glucosamine transport via PEP:Pyr PTS | Phosphoenolpyruvate [cytosol] + N-Acetyl-D-glucosamine [extracellular space] <-> Pyruvate [cytosol] + N-Acetyl-D-glucosamine 6-phosphate [cytosol] | several | - | AFR_RS03040 and AFR_RS16470 | -
arbutin transport via PEP:Pyr PTS | Phosphoenolpyruvate [cytosol] + Ursin [extracellular space] <-> Pyruvate [cytosol] + Arbutin-6P [cytosol] | several | - | AFR_RS03040 and AFR_RS16470 | -
D-sorbitol transport via PEP:Pyr PTS | Phosphoenolpyruvate [cytosol] + Sorbitol [extracellular space] <-> Pyruvate [cytosol] + Sorbitol 6-phosphate [cytosol] | several | - | AFR_RS03040 and AFR_RS16470 | -
D-mannose transport via PEP:Pyr PTS | Phosphoenolpyruvate [cytosol] + D-Mannose [extracellular space] <-> Pyruvate [cytosol] + D-mannose-6-phosphate [cytosol] | several | - | AFR_RS03040 and AFR_RS16470 | -
D-glucose transport via PEP:Pyr PTS | D-Glucose [extracellular space] + Phosphoenolpyruvate [cytosol] <-> Pyruvate [cytosol] + D-glucose-6-phosphate [cytosol] | several | - | AFR_RS03040 and AFR_RS16470 | -
trehalose transport via PEP:Pyr PTS | Phosphoenolpyruvate [cytosol] + TRHL [extracellular space] <-> Pyruvate [cytosol] + Trehalose 6-phosphate [cytosol] | several | - | AFR_RS03040 and AFR_RS16470 | -
ATP phosphohydrolase (glycerol-3-phosphate-importing) | H2O [cytosol] + ATP [cytosol] + Glycerol-3-phosphate [extracellular space] -> ADP [cytosol] + Phosphate [cytosol] + H+ [cytosol] + Glycerol-3-phosphate [cytosol] | several | 3.6.3.20, 7.6.2.j | AFR_RS11510 or AFR_RS41445 | -
nonpolar-amino-acid-transporting ATPase | H2O [cytosol] + ATP [cytosol] + L-Leucine [extracellular space] -> ADP [cytosol] + Phosphate [cytosol] + H+ [cytosol] + L-Leucine [cytosol] | several | 3.6.3.22 | (AFR_RS18475 and AFR_RS10510 and AFR_RS39065) or (AFR_RS20570 and AFR_RS04810 and AFR_RS10490) or (AFR_RS44325 and AFR_RS10500) or (AFR_RS18470 and AFR_RS18465 and AFR_RS39060 and AFR_RS10505) or (AFR_RS18460 and AFR_RS39070 and AFR_RS10495) | -
nonpolar-amino-acid-transporting ATPase | H2O [cytosol] + ATP [cytosol] + L-Methionine [extracellular space] -> ADP [cytosol] + Phosphate [cytosol] + L-Methionine [cytosol] + H+ [cytosol] | several | 3.6.3.22 | AFR_RS20605 and AFR_RS20600 | -
ethanesulfonate transport via ABC system | H2O [cytosol] + ATP [cytosol] + ethanesulfonate [extracellular space] -> ADP [cytosol] + Phosphate [cytosol] + H+ [cytosol] + ethanesulfonate [cytosol] | several | - | AFR_RS22460 and AFR_RS22410 and AFR_RS32910 and AFR_RS34740 and AFR_RS32915 and AFR_RS32905 and AFR_RS22405 and AFR_RS22470 | -
ATP phosphohydrolase (taurine-importing) | H2O [cytosol] + ATP [cytosol] + Taurine [extracellular space] -> ADP [cytosol] + Phosphate [cytosol] + H+ [cytosol] + Taurine [cytosol] | several | 3.6.3.36, 3.A.1.17.- | (AFR_RS22460 and AFR_RS22410 and AFR_RS32910 and AFR_RS34740 and AFR_RS32915 and AFR_RS32905 and AFR_RS22405 and AFR_RS22470) or (AFR_RS22425 and AFR_RS22415) or AFR_RS24565 | -
spermidine transport via ABC system | H2O [cytosol] + ATP [cytosol] + Spermidine [extracellular space] -> ADP [cytosol] + Phosphate [cytosol] + H+ [cytosol] + Spermidine [cytosol] | several | 3.6.3.31 | AFR_RS06745 and AFR_RS06735 and AFR_RS15765 and AFR_RS24530 and AFR_RS06730 and AFR_RS20695 | -
D-methionine transport via ABC system | H2O [cytosol] + ATP [cytosol] + D-Methionine [extracellular space] -> ADP [cytosol] + Phosphate [cytosol] + H+ [cytosol] + D-Methionine [cytosol] | several | 7.4.2.j | AFR_RS20600 and AFR_RS20605 | -
putrescine transport via ABC system | H2O [cytosol] + ATP [cytosol] + Putrescine [extracellular space] -> ADP [cytosol] + Phosphate [cytosol] + H+ [cytosol] + Putrescine [cytosol] | several | 3.6.3.31 | AFR_RS06745 and AFR_RS06735 and AFR_RS15765 and AFR_RS24530 and AFR_RS06730 and AFR_RS20695 | -
L-arabinose transport via ABC system | H2O [cytosol] + ATP [cytosol] + L-Arabinose [extracellular space] -> ADP [cytosol] + Phosphate [cytosol] + H+ [cytosol] + L-Arabinose [cytosol] | several | - | (AFR_RS14445 and AFR_RS14450 and AFR_RS34875 and AFR_RS11305 and AFR_RS22590 and AFR_RS34880 and AFR_RS11310) or AFR_RS25680 or (AFR_RS27755 and AFR_RS25675 and AFR_RS19100) or (AFR_RS25670 and AFR_RS27750) | -
ATP phosphohydrolase (disaccharide-importing) | H2O [cytosol] + ATP [cytosol] + Amylotriose [extracellular space] -> ADP [cytosol] + Phosphate [cytosol] + H+ [cytosol] + Amylotriose [cytosol] | several | 3.6.3.18 | AFR_RS26220 and AFR_RS11505 and AFR_RS14865 and AFR_RS33275 and AFR_RS14870 and AFR_RS11495 and AFR_RS16980 and AFR_RS12690 and AFR_RS19570 and AFR_RS02310 and AFR_RS19575 and AFR_RS14875 and AFR_RS19565 | -
Maltose-ABC transport | H2O [cytosol] + ATP [cytosol] + Maltose [extracellular space] -> ADP [cytosol] + Phosphate [cytosol] + H+ [cytosol] + Maltose [cytosol] | several | 3.6.3.18, 3.6.3.19, 3.A.1.1.- | AFR_RS02310 or (AFR_RS14445 and AFR_RS14450 and AFR_RS34875 and AFR_RS11305 and AFR_RS22590 and AFR_RS34880 and AFR_RS11310) or (AFR_RS25440 and AFR_RS19520 and AFR_RS19515 and AFR_RS19510 and AFR_RS25435) or (AFR_RS26220 and AFR_RS11505 and AFR_RS14865 and AFR_RS33275 and AFR_RS14870 and AFR_RS11495 and AFR_RS16980 and AFR_RS12690 and AFR_RS19570 and AFR_RS19575 and AFR_RS14875 and AFR_RS19565) | -
Isethionate transport via ABC system | H2O [cytosol] + ATP [cytosol] + Isethionate [extracellular space] -> ADP [cytosol] + Phosphate [cytosol] + H+ [cytosol] + Isethionate [cytosol] | several | - | AFR_RS22460 and AFR_RS22410 and AFR_RS32910 and AFR_RS34740 and AFR_RS32915 and AFR_RS32905 and AFR_RS22405 and AFR_RS22470 | -
butanesulfonate transport via ABC system | H2O [cytosol] + ATP [cytosol] + butanesulfonate [extracellular space] -> ADP [cytosol] + Phosphate [cytosol] + H+ [cytosol] + butanesulfonate [cytosol] | several | - | AFR_RS22460 and AFR_RS22410 and AFR_RS32910 and AFR_RS34740 and AFR_RS32915 and AFR_RS32905 and AFR_RS22405 and AFR_RS22470 | -
Glycine betaine transport via ABC system | H2O [cytosol] + ATP [cytosol] + BET [extracellular space] -> ADP [cytosol] + Phosphate [cytosol] + H+ [cytosol] + BET [cytosol] | several | 3.A.1.12.- | AFR_RS18595 or AFR_RS41645 or AFR_RS41630 or AFR_RS18595 or AFR_RS41635 | -
nonpolar-amino-acid-transporting ATPase | H2O [cytosol] + ATP [cytosol] + L-Proline [extracellular space] -> ADP [cytosol] + Phosphate [cytosol] + H+ [cytosol] + L-Proline [cytosol] | several | 3.6.3.22 | AFR_RS41645 or AFR_RS41630 | -
manganese transport in via proton symport | Mn2+ [extracellular space] + H+ [extracellular space] -> Mn2+ [cytosol] + H+ [cytosol] | several | 2.A.55.-.- | AFR_RS22170 | -
monosaccharide-transporting ATPase | H2O [cytosol] + ATP [cytosol] + D-Ribose [extracellular space] -> ADP [cytosol] + Phosphate [cytosol] + H+ [cytosol] + D-Ribose [cytosol] | several | 3.6.3.17 | AFR_RS41660 and AFR_RS02510 and AFR_RS13165 and AFR_RS34020 and AFR_RS19105 and AFR_RS02500 and AFR_RS08305 and AFR_RS02490 | -
Crotono-betaine ABC transport | H2O [cytosol] + ATP [cytosol] + crotonobetaine [extracellular space] -> ADP [cytosol] + Phosphate [cytosol] + H+ [cytosol] + crotonobetaine [cytosol] | several | - | AFR_RS18595 | -
sulfoacetate transport via ABC system | H2O [cytosol] + ATP [cytosol] + Sulfoacetate [extracellular space] -> ADP [cytosol] + Phosphate [cytosol] + H+ [cytosol] + Sulfoacetate [cytosol] | several | - | AFR_RS22460 and AFR_RS22410 and AFR_RS32910 and AFR_RS34740 and AFR_RS32915 and AFR_RS32905 and AFR_RS22405 and AFR_RS22470 | -
maltohexaose transport via ABC system | H2O [cytosol] + ATP [cytosol] + Maltohexaose [extracellular space] -> ADP [cytosol] + Phosphate [cytosol] + H+ [cytosol] + Maltohexaose [cytosol] | several | - | (AFR_RS14870 and AFR_RS33275 and AFR_RS19570 and AFR_RS12690) or (AFR_RS19575 and AFR_RS14875 and AFR_RS16980 and AFR_RS11505) or AFR_RS02310 or (AFR_RS26220 and AFR_RS14865 and AFR_RS11495 and AFR_RS19565) | -
nonpolar-amino-acid-transporting ATPase | H2O [cytosol] + ATP [cytosol] + L-Isoleucine [extracellular space] -> ADP [cytosol] + Phosphate [cytosol] + H+ [cytosol] + L-Isoleucine [cytosol] | several | 3.6.3.22 | (AFR_RS18475 and AFR_RS10510 and AFR_RS39065) or (AFR_RS20570 and AFR_RS10490 and AFR_RS04810) or (AFR_RS44325 and AFR_RS10500) or (AFR_RS18465 and AFR_RS18470 and AFR_RS10505 and AFR_RS39060) or (AFR_RS18460 and AFR_RS39070 and AFR_RS10495) | -
methanesulfonate transport via ABC system | H2O [cytosol] + ATP [cytosol] + methanesulfonate [extracellular space] -> ADP [cytosol] + Phosphate [cytosol] + H+ [cytosol] + methanesulfonate [cytosol] | several | - | AFR_RS22460 and AFR_RS22410 and AFR_RS32910 and AFR_RS34740 and AFR_RS32915 and AFR_RS32905 and AFR_RS22405 and AFR_RS22470 | -
nonpolar-amino-acid-transporting ATPase | H2O [cytosol] + ATP [cytosol] + L-Valine [extracellular space] -> ADP [cytosol] + Phosphate [cytosol] + H+ [cytosol] + L-Valine [cytosol] | several | 3.6.3.22 | (AFR_RS18475 and AFR_RS10510 and AFR_RS39065) or (AFR_RS20570 and AFR_RS04810 and AFR_RS10490) or (AFR_RS44325 and AFR_RS10500) or (AFR_RS18465 and AFR_RS18470 and AFR_RS39060 and AFR_RS10505) or (AFR_RS18460 and AFR_RS39070 and AFR_RS10495) | -
thiamine transport via ABC system | H2O [cytosol] + ATP [cytosol] + Thiamin [extracellular space] -> ADP [cytosol] + Phosphate [cytosol] + H+ [cytosol] + Thiamin [cytosol] | several | 7.6.2.p | AFR_RS21115 or (AFR_RS08140 and AFR_RS08145) | -
D-Glucose-ABC transport | H2O [cytosol] + ATP [cytosol] + D-Glucose [extracellular space] -> ADP [cytosol] + Phosphate [cytosol] + D-Glucose [cytosol] + H+ [cytosol] | several | 7.5.2.- | AFR_RS14445 and AFR_RS14450 and AFR_RS34875 and AFR_RS11305 and AFR_RS22590 and AFR_RS34880 and AFR_RS11310 | -

Subsystem: Transport, Inner Membrane